One subsystem of output_orthofinder_from_IAI1 (PaulineGHG/aucomana), a genome-scale metabolic model of an organism or community that the file does not name: 5 reactions and 5 genes.

- glycine + 5-phospho-β-D-ribosylamine + ATP => H+ + ADP + phosphate + N1-(5-phospho-β-D-ribosyl)glycinamide in the cytosol. phosphoribosylglycinamide synthetase phosphoribosylamine-glycine ligase, encoded by LF82_1776.
- N1-(5-phospho-β-D-ribosyl)glycinamide + formate + ATP => H+ + N2-formyl-N1-(5-phospho-β-D-ribosyl)glycinamide + ADP + phosphate in the cytosol. phosphoribosylglycinamide formyltransferase 2, encoded by LF82_1785.
- ATP + L-glutamine + N2-formyl-N1-(5-phospho-β-D-ribosyl)glycinamide + H2O => H+ + L-glutamate + ADP + phosphate + 2-(formamido)-N1-(5-phospho-β-D-ribosyl)acetamidine in the cytosol. phosphoribosylformyl-glycineamide synthetase, encoded by LF82_1781.
- ATP + 2-(formamido)-N1-(5-phospho-β-D-ribosyl)acetamidine => H+ + ADP + phosphate + 5-amino-1-(5-phospho-β-D-ribosyl)imidazole in the cytosol. phosphoribosylaminoimidazole synthetase, encoded by LF82_1782.
- 5-phospho-β-D-ribosylamine + L-glutamate + diphosphate <=> 5-phospho-α-D-ribose 1-diphosphate + L-glutamine + H2O in the cytosol. amidophosphoribosyltransferase, encoded by LF82_1778.

Subsystem: 5-aminoimidazole ribonucleotide biosynthesis II